phospholipid biosynthesis CL(15:0cyclo/16:0/15:0cyclo/17:0cycw7c) (PW001097)

Organism: Escherichia coli K-12 MG1655
Source: ECMDB

Proteins
1-acyl-sn-glycerol-3-phosphate acyltransferase (plsC, b3018, P26647); Acyl carrier protein (acpP, b1094, P0A6A8); CDP-diacylglycerol--glycerol-3-phosphate 3-phosphatidyltransferase (pgsA, b1912, P0ABF8); CDP-diacylglycerol--serine O-phosphatidyltransferase (pssA, b2585, P23830); Cardiolipin synthase C (clsC, b1046, P75919); Glycerol-3-phosphate acyltransferase (plsB, b4041, P0A7A7); Glycerol-3-phosphate dehydrogenase [NAD(P)+] (gpsA, b3608, P0A6S7); Phosphatidate cytidylyltransferase (cdsA, b0175, P0ABG1); Phosphatidylglycerophosphatase A (pgpA, b0418, P18200); Phosphatidylglycerophosphatase B (pgpB, b1278, P0A924); Phosphatidylserine decarboxylase proenzyme (psd, b4160, P0A8K1)

Metabolites
CDP-DG(19:1(9Z)/18:1(9Z)); CL(15:0cyclo/16:0/15:0cyclo/17:0cycw7c); Carbon dioxide; Coenzyme A; Cytidine monophosphate; Cytidine triphosphate; DG(19:1(9Z)/18:1(9Z)/0:0); Dihydroxyacetone phosphate; Ethanolamine; Glycerol 3-phosphate; Hydrogen ion; L-Serine; LPA(18:1(9Z)/0:0); NADP; NADPH; Octadecenoyl-CoA (N-C18:1CoA); PE(15:0/17:0cycw7c); PE(15:0cyclo/17:0cycw7c); PE(17:0cycw7c/15:0cyclo); PG(15:0/16:1); PGP(16:0/16:0); PGP(18:1(9Z)/18:1(9Z)); PS(15:0cyclo/17:0cycw7c); PS(17:0/16:0); PS(17:0cycw7c/15:0cyclo); PS(19:iso/18:1(9Z)); Phosphate; Pyrophosphate; Stearoyl-CoA; Water

Reactions of these enzymes among the pathway's metabolites
1. Dihydroxyacetone phosphate + Hydrogen Ion + NADPH => NADP + Glycerol 3-phosphate; enzyme: Glycerol-3-phosphate dehydrogenase [NAD(P)+] (gpsA)
2. DG(19:1(9Z)/18:1(9Z)/0:0) + Hydrogen Ion + Cytidine triphosphate => Pyrophosphate + CDP-DG(19:1(9Z)/18:1(9Z)); enzyme: Phosphatidate cytidylyltransferase (cdsA)
3. CDP-DG(19:1(9Z)/18:1(9Z)) + Glycerol 3-phosphate => Hydrogen Ion + Cytidine monophosphate + PGP(18:1(9Z)/18:1(9Z)); enzyme: CDP-diacylglycerol--glycerol-3-phosphate 3-phosphatidyltransferase (pgsA)
4. CDP-DG(19:1(9Z)/18:1(9Z)) + Glycerol 3-phosphate => PGP(16:0/16:0) + Cytidine monophosphate + Hydrogen Ion; enzyme: CDP-diacylglycerol--glycerol-3-phosphate 3-phosphatidyltransferase (pgsA)
5. PGP(16:0/16:0) + Water => PG(15:0/16:1) + Phosphate; enzyme: Phosphatidylglycerophosphatase A (pgpA), Phosphatidylglycerophosphatase B (pgpB)
6. CDP-DG(19:1(9Z)/18:1(9Z)) + L-Serine => PS(17:0/16:0) + Cytidine monophosphate + Hydrogen Ion; enzyme: CDP-diacylglycerol--serine O-phosphatidyltransferase (pssA)